De Novo Triacylglycerol Biosynthesis TG(20:5(5Z,8Z,11Z,14Z,17Z)/20:5(5Z,8Z,11Z,14Z,17Z)/24:1(15Z)) (SMP0076940, PW077956)

Organism: Bos taurus
Category: Metabolic

Summary
A triglyceride (TG, triacylglycerol, TAG, or triacylglyceride) is an ester derived from glycerol and three fatty acids. Triglycerides are the main constituents of body fat in humans and other animals, as well as vegetable fat. They are also present in the blood to enable the bidirectional transference of adipose fat and blood glucose from the liver, and are a major component of human skin oils (Wikipedia). De novo biosynthesis of triglycerides is also known as the phosphatidic acid pathway, and it is mainly associated with the liver and adipose tissue. All membrane-localized enzymes are coloured dark green in the image. First, dihydroxyacetone phosphate (or glycerone phosphate) from glycolysis is used by the cytosolic enzyme glycerol-3-phosphate dehydrogenase [NAD(+)] to synthesize sn-glycerol 3-phosphate. Second, the mitochondrial outer membrane enzyme glycerol-3-phosphate acyltransferase esterifies an acyl-group to the sn-1 position of sn-glycerol 3-phosphate to form 1-acyl-sn-glycerol 3-phosphate (lysophosphatidic acid or LPA). The next three steps are localized to the endoplasmic reticulum membrane. The enzyme 1-acyl-sn-glycerol-3-phosphate acyltransferase converts LPA into phosphatidic acid (1,2-diacyl-sn-glycerol 3-phosphate) by esterifying an acyl-group to the sn-2 position of the glycerol backbone. Next, magnesium-dependent phosphatidate phosphatase catalyzes the conversion of phosphatidic acid into diacylglycerol. Last, the enzyme diacylglycerol O-acyltransferase synthesizes triacylglycerol from diacylglycerol and a fatty acyl-CoA.

Steps
1. NADH + Dihydroxyacetone phosphate + Hydrogen Ion => NAD + Glycerol 3-phosphate; enzyme: Glycerol-3-phosphate dehydrogenase [NAD(+)], cytoplasmic (GPD1)
2. Eicosapentaenoyl-CoA + Glycerol 3-phosphate => Coenzyme A + LPA(20:5(5Z,8Z,11Z,14Z,17Z)/0:0); enzyme: Dihydroxyacetone phosphate acyltransferase (GNPAT)
3. Transport: LPA(20:5(5Z,8Z,11Z,14Z,17Z)/0:0) [Mitochondrial Outer Membrane] => LPA(20:5(5Z,8Z,11Z,14Z,17Z)/0:0) [Endoplasmic Reticulum Membrane]
4. Eicosapentaenoyl-CoA + LPA(20:5(5Z,8Z,11Z,14Z,17Z)/0:0) => Coenzyme A + PA(20:5(5Z,8Z,11Z,14Z,17Z)/20:5(5Z,8Z,11Z,14Z,17Z)); enzyme: 1-acyl-sn-glycerol-3-phosphate acyltransferase alpha (AGPAT1)
5. Water + PA(20:5(5Z,8Z,11Z,14Z,17Z)/20:5(5Z,8Z,11Z,14Z,17Z)) => DG(20:5(5Z,8Z,11Z,14Z,17Z)/20:5(5Z,8Z,11Z,14Z,17Z)/0:0) + Phosphate; enzyme: Lipin 1 (LPIN1)
6. Nervonoyl-CoA + DG(20:5(5Z,8Z,11Z,14Z,17Z)/20:5(5Z,8Z,11Z,14Z,17Z)/0:0) => Coenzyme A + TG(20:5(5Z,8Z,11Z,14Z,17Z)/20:5(5Z,8Z,11Z,14Z,17Z)/24:1(15Z)); enzyme: Diacylglycerol O-acyltransferase 1 (DGAT1)

Linked pathways
Glycolysis via Dihydroxyacetone phosphate

Proteins
Glycerol-3-phosphate dehydrogenase [NAD(+)], cytoplasmic (GPD1, Q5EA88); Dihydroxyacetone phosphate acyltransferase (GNPAT, A4IF87); Lipin 1 (LPIN1, E1BPE8); Diacylglycerol O-acyltransferase 1 (DGAT1, Q8MK44); 1-acyl-sn-glycerol-3-phosphate acyltransferase alpha (AGPAT1, Q95JH2)

Metabolites
Coenzyme A; DG(20:5(5Z,8Z,11Z,14Z,17Z)/20:5(5Z,8Z,11Z,14Z,17Z)/0:0); Dihydroxyacetone phosphate; Eicosapentaenoyl-CoA; Glycerol 3-phosphate; Hydrogen Ion; LPA(20:5(5Z,8Z,11Z,14Z,17Z)/0:0); NAD; NADH; Nervonoyl-CoA; PA(20:5(5Z,8Z,11Z,14Z,17Z)/20:5(5Z,8Z,11Z,14Z,17Z)); Phosphate; TG(20:5(5Z,8Z,11Z,14Z,17Z)/20:5(5Z,8Z,11Z,14Z,17Z)/24:1(15Z)); Water